Xenobiotic tolerance in an organism or community that the file does not name
Subsystem of GCF_001423925 (apachecolab/GEM-Generation-Pipeline), a genome-scale metabolic model of an organism or community that the file does not name. It holds 8 reactions and 1 gene.
The model file names no subsystems; reactions are grouped by the subsystem or pathway that their identifiers have in BiGG, VMH, KEGG or MetaCyc, so a group may be only a fragment of its pathway.

1. TNT nitroreductase 4 Hydroxylamino 2 6 dinitrotoluene (TNTR1)
   H+ + 2 NADPH + 2 4 6 Trinitrotoluene -> 4 Hydroxylamino 2 6 dinitrotoluene + H2O + 2 NADP+  (cytosol)
   Genes: WP_055967023.1

2. 2 4 6 dinitrotoluene meisenheimer dihydrideTNT derived hydroxylamines condensation (TNTHAC1)
   4 Hydroxylamino 2 6 dinitrotoluene + 2 4 6 trinitrotoluene Meisenheimer dihydride complex -> N N bis 3 5 dinitrotolyl amine + H2O + Nitrite  (cytosol)
   Genes: none (spontaneous)

3. N N bis 3 5 dinitrotolyl  amine extrusion pump (DNTAep)
   N N bis 3 5 dinitrotolyl amine [cytosol] + H+ [periplasm] -> N N bis 3 5 dinitrotolyl amine [extracellular space] + H+ [cytosol]

4. TNT nitroreductase 2 Hydroxylamino 4 6 dinitrotoluene (TNTR2)
   H+ + 2 NADPH + 2 4 6 Trinitrotoluene -> 2 Hydroxylamino 4 6 dinitrotoluene + H2O + 2 NADP+  (cytosol)
   Genes: WP_055967023.1

5. 2 4 6 dinitrotoluene meisenheimer dihydrideTNT derived hydroxylamines condensation (TNTHAC2)
   2 Hydroxylamino 4 6 dinitrotoluene + 2 4 6 trinitrotoluene Meisenheimer dihydride complex -> N 2 methyl 3 5 dinitrophenyl 4 methyl 3 5 dinitroaniline + H2O + Nitrite  (cytosol)
   Genes: none (spontaneous)

6. N  2 methyl 3 5 dinitrophenyl  4 methyl 3 5 dinitroaniline extrusion pump (MDNTHAep)
   N 2 methyl 3 5 dinitrophenyl 4 methyl 3 5 dinitroaniline [cytosol] + H+ [periplasm] -> N 2 methyl 3 5 dinitrophenyl 4 methyl 3 5 dinitroaniline [extracellular space] + H+ [cytosol]

7. TNT nitroreductase Meisenheimer monohydride complex forming (TNTR3)
   H+ + NADPH + 2 2 4 6 Trinitrotoluene -> NADP+ + 2 2 4 6 Trinitrotoluene Meisenheimer monohydride complex  (cytosol)

8. TNT nitroreductase Meisenheimer dihydride complex forming (TNTR4)
   H+ + NADPH + 2 2 4 6 Trinitrotoluene Meisenheimer monohydride complex -> NADP+ + 2 2 4 6 trinitrotoluene Meisenheimer dihydride complex  (cytosol)